Arachidonic acid metabolism in Listeria monocytogenes serotype 1/2a (strain 08-5923)
Subsystem of Path2Models BMID000000141212, a genome-scale metabolic model of Listeria monocytogenes serotype 1/2a (strain 08-5923). It holds 2 reactions and 1 gene.
The model assigns no subsystems; reactions are grouped by the KEGG pathway of their KEGG reaction, so a group may be only a fragment of its pathway. Arrows are two-way because the pipeline did not curate directions.

1. Glutathione: 15-HPETE oxidoreductase, EC 1.11.1.9
   15(S)-HPETE(1-) + 2 glutathione <-> glutathione disulfide(2-) + H2O + 15(S)-HETE(1-)  (intracellular)
   Genes: LM5923_1019

2. Glutathione: 5-HPETE oxidoreductase, EC 1.11.1.9
   2 glutathione + 5(S)-HPTE <-> glutathione disulfide(2-) + H2O + 5-hydroxy-6E,8Z,11Z,14Z-icosatetraenoate  (intracellular)
   Genes: LM5923_1019